Cardiolipin Biosynthesis CL(18:4(6Z,9Z,12Z,15Z)/20:5(5Z,8Z,11Z,14Z,17Z)/20:3(11Z,14Z,17Z)/20:4(5Z,8Z,11Z,14Z)) (SMP0660938)

Organism: Rattus norvegicus
Category: Metabolite Pathway / Metabolic

Description:
Cardiolipin (CL) is an important component of the inner mitochondrial membrane where it constitutes about 20% of the total lipid composition. It is essential for the optimal function of numerous enzymes that are involved in mitochondrial energy metabolism (Wikipedia). Cardiolipin biosynthesis occurs mainly in the mitochondria, but there also exists an alternative synthesis route for CDP-diacylglycerol that takes place in the endoplasmic reticulum. This second route may supplement this pathway. All membrane-localized enzymes are coloured dark green in the image. First, dihydroxyacetone phosphate (or glycerone phosphate) from glycolysis is used by the cytosolic enzyme glycerol-3-phosphate dehydrogenase [NAD(+)] to synthesize sn-glycerol 3-phosphate. Second, the mitochondrial outer membrane enzyme glycerol-3-phosphate acyltransferase esterifies an acyl-group to the sn-1 position of sn-glycerol 3-phosphate to form 1-acyl-sn-glycerol 3-phosphate (lysophosphatidic acid or LPA). Third, the enzyme 1-acyl-sn-glycerol-3-phosphate acyltransferase converts LPA into phosphatidic acid (PA or 1,2-diacyl-sn-glycerol 3-phosphate) by esterifying an acyl-group to the sn-2 position of the glycerol backbone. PA is then transferred to the inner mitochondrial membrane to continue cardiolipin synthesis. Fourth, magnesium-dependent phosphatidate cytidylyltransferase catalyzes the conversion of PA into CDP-diacylglycerol. Fifth, CDP-diacylglycerol--glycerol-3-phosphate 3-phosphatidyltransferase synthesizes phosphatidylglycerophosphate (PGP). Sixth, phosphatidylglycerophosphatase and protein-tyrosine phosphatase dephosphorylates PGP to form phosphatidylglycerol (PG). Last, cardiolipin synthase catalyzes the synthesis of cardiolipin by transferring a phosphatidyl group from a second CDP-diacylglycerol to PG. It requires a divalent metal cation cofactor.

References:
PMID 15057822, PMID 22673903, PMID 15489334, PMID 15632090